One subsystem of Model Exported from COBRA Toolbox (hongzhonglu/yeast_GEM_multi_omics_analysis), a genome-scale metabolic model of Saccharomyces cerevisiae S288C: 106 reactions and 22 genes.

- D-glyceraldehyde + H+ + NADPH -> glycerol + NADP(+) in the cytoplasm. alcohol dehydrogenase (glycerol, NADP), encoded by YPR1 or GRE3.
- glycerol 3-phosphate + H2O -> glycerol + phosphate in the cytoplasm. glycerol-3-phosphatase, encoded by GPP2 or GPP1.
- 2 H+ + palmitoyl-CoA + glycerol 3-phosphate -> CoA + 1-acyl-sn-glycerol 3-phosphate (16:0) in the cytoplasm. glycerol-3-phosphate acyltransferase (16:0), ER membrane, encoded by SCT1 or GPT2. model.S(1281,1000) curated (PR #222)
- palmitoleoyl-CoA(4-) + 1-acyl-sn-glycerol 3-phosphate (16:0) -> CoA + phosphatidate (1-16:0, 2-16:1) in the cytoplasm. 1-acyl-sn-glycerol-3-phosphate acyltransferase (1-16:0, 2-16:1), ER membrane, encoded by ALE1.
- oleoyl-CoA + 1-acyl-sn-glycerol 3-phosphate (16:0) -> CoA + phosphatidate (1-16:0, 2-18:1) in the cytoplasm. 1-acyl-sn-glycerol-3-phosphate acyltransferase (1-16:0, 2-18:1), ER membrane, encoded by SLC1 or ALE1.
- 2 H+ + palmitoleoyl-CoA(4-) + glycerol 3-phosphate -> CoA + 1-acyl-sn-glycerol 3-phosphate (16:1) in the cytoplasm. glycerol-3-phosphate acyltransferase (16:1), ER membrane, encoded by SCT1 or GPT2. model.S(1281,1001) curated (PR #222)
- palmitoleoyl-CoA(4-) + 1-acyl-sn-glycerol 3-phosphate (16:1) -> CoA + phosphatidate (1-16:1, 2-16:1) in the cytoplasm. 1-acyl-sn-glycerol-3-phosphate acyltransferase (1-16:1, 2-16:1), ER membrane, encoded by ALE1.
- H2O + phosphatidate (1-16:1, 2-16:1) -> 2 H+ + phosphate + diglyceride (1-16:1, 2-16:1) in the cytoplasm. PA phosphatase (1-16:1, 2-16:1), ER membrane, encoded by PAH1. model.S(1281,1038) curated (PR #222)
- palmitoleoyl-CoA(4-) + diglyceride (1-16:1, 2-16:1) -> CoA + triglyceride (1-16:1, 2-16:1, 3-16:1) in the cytoplasm. diacylglycerol acyltransferase (1-16:1, 2-16:1, 3-16:1), ER membrane, encoded by ARE1 or ARE2 or DGA1.
- oleoyl-CoA + 1-acyl-sn-glycerol 3-phosphate (16:1) -> CoA + phosphatidate (1-16:1, 2-18:1) in the cytoplasm. 1-acyl-sn-glycerol-3-phosphate acyltransferase (1-16:1, 2-18:1), ER membrane, encoded by SLC1 or ALE1.
- 2 H+ + stearoyl-CoA + glycerol 3-phosphate -> CoA + 1-acyl-sn-glycerol 3-phosphate (18:0) in the cytoplasm. glycerol-3-phosphate acyltransferase (18:0), ER membrane, encoded by GPT2. model.S(1281,1002) curated (PR #222)
- palmitoleoyl-CoA(4-) + 1-acyl-sn-glycerol 3-phosphate (18:0) -> CoA + phosphatidate (1-18:0, 2-16:1) in the cytoplasm. 1-acyl-sn-glycerol-3-phosphate acyltransferase (1-18:0, 2-16:1), ER membrane, encoded by ALE1.
- oleoyl-CoA + 1-acyl-sn-glycerol 3-phosphate (18:0) -> CoA + phosphatidate (1-18:0, 2-18:1) in the cytoplasm. 1-acyl-sn-glycerol-3-phosphate acyltransferase (1-18:0, 2-18:1), ER membrane, encoded by SLC1 or ALE1.
- 2 H+ + oleoyl-CoA + glycerol 3-phosphate -> CoA + 1-acyl-sn-glycerol 3-phosphate (18:1) in the cytoplasm. glycerol-3-phosphate acyltransferase (18:1), ER membrane, encoded by GPT2. model.S(1281,1003) curated (PR #222)
- oleoyl-CoA + 1-acyl-sn-glycerol 3-phosphate (18:1) -> CoA + phosphatidate (1-18:1, 2-18:1) in the cytoplasm. 1-acyl-sn-glycerol-3-phosphate acyltransferase (1-18:1, 2-18:1), ER membrane, encoded by SLC1 or ALE1.
- 2 H+ + palmitoyl-CoA + dihydroxyacetone phosphate -> CoA + acylglycerone phosphate (16:0) in the cytoplasm. dihydroxyacetone phosphate acyltransferase (16:0), ER membrane, encoded by SCT1 or GPT2. model.S(1281,1004) curated (PR #222)
- 2 H+ + palmitoleoyl-CoA(4-) + dihydroxyacetone phosphate -> CoA + acylglycerone phosphate (16:1) in the cytoplasm. dihydroxyacetone phosphate acyltransferase (16:1), ER membrane, encoded by SCT1 or GPT2. model.S(1281,1005) curated (PR #222)
- 2 H+ + stearoyl-CoA + dihydroxyacetone phosphate -> CoA + acylglycerone phosphate (18:0) in the cytoplasm. dihydroxyacetone phosphate acyltransferase (18:0), ER membrane, encoded by GPT2. model.S(1281,1006) curated (PR #222)
- 2 H+ + oleoyl-CoA + dihydroxyacetone phosphate -> CoA + acylglycerone phosphate (18:1) in the cytoplasm. dihydroxyacetone phosphate acyltransferase (18:1), ER membrane, encoded by GPT2. model.S(1281,1007) curated (PR #222)
- glycerol 3-phosphate + 2 H+ + palmitoyl-CoA -> CoA + 1-acyl-sn-glycerol 3-phosphate (16:0) in the cytoplasm. glycerol-3-phosphate acyltransferase (16:0), lipid particle, encoded by GPT2. model.S(1281,1008) curated (PR #222)
- oleoyl-CoA + 1-acyl-sn-glycerol 3-phosphate (16:0) -> CoA + phosphatidate (1-16:0, 2-18:1) in the cytoplasm. 1-acyl-sn-glycerol-3-phosphate acyltransferase (1-16:0, 2-18:1), lipid particle, encoded by SLC1 or TGL4 or TGL5.
- glycerol 3-phosphate + 2 H+ + palmitoleoyl-CoA(4-) -> CoA + 1-acyl-sn-glycerol 3-phosphate (16:1) in the cytoplasm. glycerol-3-phosphate acyltransferase (16:1), lipid particle, encoded by GPT2. model.S(1281,1009) curated (PR #222)
- oleoyl-CoA + 1-acyl-sn-glycerol 3-phosphate (16:1) -> CoA + phosphatidate (1-16:1, 2-18:1) in the cytoplasm. 1-acyl-sn-glycerol-3-phosphate acyltransferase (1-16:1, 2-18:1), lipid particle, encoded by SLC1 or TGL4 or TGL5.
- glycerol 3-phosphate + 2 H+ + stearoyl-CoA -> CoA + 1-acyl-sn-glycerol 3-phosphate (18:0) in the cytoplasm. glycerol-3-phosphate acyltransferase (18:0), lipid particle, encoded by GPT2. model.S(1281,1010) curated (PR #222)
- oleoyl-CoA + 1-acyl-sn-glycerol 3-phosphate (18:0) -> CoA + phosphatidate (1-18:0, 2-18:1) in the cytoplasm. 1-acyl-sn-glycerol-3-phosphate acyltransferase (1-18:0, 2-18:1), lipid particle, encoded by SLC1 or TGL4 or TGL5.
- glycerol 3-phosphate + 2 H+ + oleoyl-CoA -> CoA + 1-acyl-sn-glycerol 3-phosphate (18:1) in the cytoplasm. glycerol-3-phosphate acyltransferase (18:1), lipid particle, encoded by GPT2. model.S(1281,1011) curated (PR #222)
- oleoyl-CoA + 1-acyl-sn-glycerol 3-phosphate (18:1) -> CoA + phosphatidate (1-18:1, 2-18:1) in the cytoplasm. 1-acyl-sn-glycerol-3-phosphate acyltransferase (1-18:1, 2-18:1), lipid particle, encoded by SLC1 or TGL4 or TGL5.
- dihydroxyacetone phosphate + 2 H+ + palmitoyl-CoA -> CoA + acylglycerone phosphate (16:0) in the cytoplasm. dihydroxyacetone phosphate acyltransferase (16:0), lipid particle, encoded by GPT2. model.S(605,1012) curated (PR #222)
- dihydroxyacetone phosphate + 2 H+ + palmitoleoyl-CoA(4-) -> CoA + acylglycerone phosphate (16:1) in the cytoplasm. dihydroxyacetone phosphate acyltransferase (16:1), lipid particle, encoded by GPT2. model.S(605,1013) curated (PR #222)
- dihydroxyacetone phosphate + 2 H+ + stearoyl-CoA -> CoA + acylglycerone phosphate (18:0) in the cytoplasm. dihydroxyacetone phosphate acyltransferase (18:0), lipid particle, encoded by GPT2. model.S(605,1014) curated (PR #222)
- dihydroxyacetone phosphate + 2 H+ + oleoyl-CoA -> CoA + acylglycerone phosphate (18:1) in the cytoplasm. dihydroxyacetone phosphate acyltransferase (18:1), lipid particle, encoded by GPT2. model.S(605,1015) curated (PR #222)
- H2O + phosphatidate (1-18:1, 2-16:1) -> 2 H+ + phosphate + diglyceride (1-18:1, 2-16:1) in the cytoplasm. PA phosphatase (1-18:1, 2-16:1), ER membrane, encoded by PAH1. model.S(1281,1042) curated (PR #222)
- H2O + phosphatidate (1-16:1, 2-18:1) -> phosphate + diglyceride (1-16:1, 2-18:1) + 2 H+ in the cytoplasm. PA phosphatase (1-16:1, 2-18:1), Golgi membrane, encoded by LPP1. model.S(1640,1055) curated (PR #222)
- H2O + phosphatidate (1-18:0, 2-16:1) -> phosphate + diglyceride (1-18:0, 2-16:1) + 2 H+ in the cytoplasm. PA phosphatase (1-18:0, 2-16:1), Golgi membrane, encoded by LPP1. model.S(1640,1056) curated (PR #222)
- triglyceride (1-16:0, 2-16:1, 3-16:0) + H2O -> H+ + palmitate + diglyceride (1-16:0, 2-16:1) in the cytoplasm. TAG lipase (1-16:0, 2-16:1, 3-16:0), lipid particle, encoded by LDH1 or TGL4 or TGL3 or TGL5 or ATG15.
- triglyceride (1-16:0, 2-16:1, 3-16:1) + H2O -> H+ + palmitoleate + diglyceride (1-16:0, 2-16:1) in the cytoplasm. TAG lipase (1-16:0, 2-16:1, 3-16:1), lipid particle, encoded by LDH1 or TGL4 or TGL3 or TGL5.
- triglyceride (1-16:0, 2-16:1, 3-18:0) + H2O -> H+ + stearate + diglyceride (1-16:0, 2-16:1) in the cytoplasm. TAG lipase (1-16:0, 2-16:1, 3-18:0), lipid particle, encoded by LDH1 or TGL4 or TGL3 or TGL5.
- triglyceride (1-16:0, 2-16:1, 3-18:1) + H2O -> H+ + oleate + diglyceride (1-16:0, 2-16:1) in the cytoplasm. TAG lipase (1-16:0, 2-16:1, 3-18:1), lipid particle, encoded by LDH1 or TGL4 or TGL3 or TGL5.
- triglyceride (1-16:1, 2-16:1, 3-16:0) + H2O -> H+ + palmitate + diglyceride (1-16:1, 2-16:1) in the cytoplasm. TAG lipase (1-16:1, 2-16:1, 3-16:0), lipid particle, encoded by LDH1 or TGL4 or TGL3 or TGL5.
- triglyceride (1-16:1, 2-16:1, 3-16:1) + H2O -> H+ + palmitoleate + diglyceride (1-16:1, 2-16:1) in the cytoplasm. TAG lipase (1-16:1, 2-16:1, 3-16:1), lipid particle, encoded by LDH1 or TGL4 or TGL3 or TGL5.
- triglyceride (1-16:1, 2-16:1, 3-18:0) + H2O -> H+ + stearate + diglyceride (1-16:1, 2-16:1) in the cytoplasm. TAG lipase (1-16:1, 2-16:1, 3-18:0), lipid particle, encoded by LDH1 or TGL4 or TGL3 or TGL5.
- triglyceride (1-16:1, 2-16:1, 3-18:1) + H2O -> H+ + oleate + diglyceride (1-16:1, 2-16:1) in the cytoplasm. TAG lipase (1-16:1, 2-16:1, 3-18:1), lipid particle, encoded by LDH1 or TGL4 or TGL3 or TGL5.
- triglyceride (1-18:0, 2-16:1, 3-16:0) + H2O -> H+ + palmitate + diglyceride (1-18:0, 2-16:1) in the cytoplasm. TAG lipase (1-18:0, 2-16:1, 3-16:0), lipid particle, encoded by LDH1 or TGL4 or TGL3 or TGL5.
- triglyceride (1-18:0, 2-16:1, 3-16:1) + H2O -> H+ + palmitoleate + diglyceride (1-18:0, 2-16:1) in the cytoplasm. TAG lipase (1-18:0, 2-16:1, 3-16:1), lipid particle, encoded by LDH1 or TGL4 or TGL3 or TGL5.
- triglyceride (1-18:0, 2-16:1, 3-18:0) + H2O -> H+ + stearate + diglyceride (1-18:0, 2-16:1) in the cytoplasm. TAG lipase (1-18:0, 2-16:1, 3-18:0), lipid particle, encoded by LDH1 or TGL4 or TGL3 or TGL5.
- triglyceride (1-18:0, 2-16:1, 3-18:1) + H2O -> H+ + oleate + diglyceride (1-18:0, 2-16:1) in the cytoplasm. TAG lipase (1-18:0, 2-16:1, 3-18:1), lipid particle, encoded by LDH1 or TGL4 or TGL3 or TGL5.
- triglyceride (1-18:1, 2-16:1, 3-16:0) + H2O -> H+ + palmitate + diglyceride (1-18:1, 2-16:1) in the cytoplasm. TAG lipase (1-18:1, 2-16:1, 3-16:0), lipid particle, encoded by LDH1 or TGL4 or TGL3 or TGL5.
- triglyceride (1-18:1, 2-16:1, 3-16:1) + H2O -> H+ + palmitoleate + diglyceride (1-18:1, 2-16:1) in the cytoplasm. TAG lipase (1-18:1, 2-16:1, 3-16:1), lipid particle, encoded by LDH1 or TGL4 or TGL3 or TGL5.
- triglyceride (1-18:1, 2-16:1, 3-18:0) + H2O -> H+ + stearate + diglyceride (1-18:1, 2-16:1) in the cytoplasm. TAG lipase (1-18:1, 2-16:1, 3-18:0), lipid particle, encoded by LDH1 or TGL4 or TGL3 or TGL5.
- triglyceride (1-18:1, 2-16:1, 3-18:1) + H2O -> H+ + oleate + diglyceride (1-18:1, 2-16:1) in the cytoplasm. TAG lipase (1-18:1, 2-16:1, 3-18:1), lipid particle, encoded by LDH1 or TGL4 or TGL3 or TGL5.
- triglyceride (1-16:0, 2-18:1, 3-16:0) + H2O -> H+ + palmitate + diglyceride (1-16:0, 2-18:1) in the cytoplasm. TAG lipase (1-16:0, 2-18:1, 3-16:0), lipid particle, encoded by LDH1 or TGL4 or TGL3 or TGL5.
- triglyceride (1-16:0, 2-18:1, 3-16:1) + H2O -> H+ + palmitoleate + diglyceride (1-16:0, 2-18:1) in the cytoplasm. TAG lipase (1-16:0, 2-18:1, 3-16:1), lipid particle, encoded by LDH1 or TGL4 or TGL3 or TGL5.
- triglyceride (1-16:0, 2-18:1, 3-18:0) + H2O -> H+ + stearate + diglyceride (1-16:0, 2-18:1) in the cytoplasm. TAG lipase (1-16:0, 2-18:1, 3-18:0), lipid particle, encoded by LDH1 or TGL4 or TGL3 or TGL5.
- triglyceride (1-16:0, 2-18:1, 3-18:1) + H2O -> H+ + oleate + diglyceride (1-16:0, 2-18:1) in the cytoplasm. TAG lipase (1-16:0, 2-18:1, 3-18:1), lipid particle, encoded by LDH1 or TGL4 or TGL3 or TGL5.
- triglyceride (1-16:1, 2-18:1, 3-16:0) + H2O -> H+ + palmitate + diglyceride (1-16:1, 2-18:1) in the cytoplasm. TAG lipase (1-16:1, 2-18:1, 3-16:0), lipid particle, encoded by LDH1 or TGL4 or TGL3 or TGL5.
- triglyceride (1-16:1, 2-18:1, 3-16:1) + H2O -> H+ + palmitoleate + diglyceride (1-16:1, 2-18:1) in the cytoplasm. TAG lipase (1-16:1, 2-18:1, 3-16:1), lipid particle, encoded by LDH1 or TGL4 or TGL3 or TGL5.
- triglyceride (1-16:1, 2-18:1, 3-18:0) + H2O -> H+ + stearate + diglyceride (1-16:1, 2-18:1) in the cytoplasm. TAG lipase (1-16:1, 2-18:1, 3-18:0), lipid particle, encoded by LDH1 or TGL4 or TGL3 or TGL5.
- triglyceride (1-16:1, 2-18:1, 3-18:1) + H2O -> H+ + oleate + diglyceride (1-16:1, 2-18:1) in the cytoplasm. TAG lipase (1-16:1, 2-18:1, 3-18:1), lipid particle, encoded by LDH1 or TGL4 or TGL3 or TGL5.
- triglyceride (1-18:0, 2-18:1, 3-16:0) + H2O -> H+ + palmitate + diglyceride (1-18:0, 2-18:1) in the cytoplasm. TAG lipase (1-18:0, 2-18:1, 3-16:0), lipid particle, encoded by LDH1 or TGL4 or TGL3 or TGL5.
- triglyceride (1-18:0, 2-18:1, 3-16:1) + H2O -> H+ + palmitoleate + diglyceride (1-18:0, 2-18:1) in the cytoplasm. TAG lipase (1-18:0, 2-18:1, 3-16:1), lipid particle, encoded by LDH1 or TGL4 or TGL3 or TGL5.
- triglyceride (1-18:0, 2-18:1, 3-18:0) + H2O -> H+ + stearate + diglyceride (1-18:0, 2-18:1) in the cytoplasm. TAG lipase (1-18:0, 2-18:1, 3-18:0), lipid particle, encoded by LDH1 or TGL4 or TGL3 or TGL5.
- triglyceride (1-18:0, 2-18:1, 3-18:1) + H2O -> H+ + oleate + diglyceride (1-18:0, 2-18:1) in the cytoplasm. TAG lipase (1-18:0, 2-18:1, 3-18:1), lipid particle, encoded by LDH1 or TGL4 or TGL3 or TGL5.
- triglyceride (1-18:1, 2-18:1, 3-16:0) + H2O -> H+ + palmitate + diglyceride (1-18:1, 2-18:1) in the cytoplasm. TAG lipase (1-18:1, 2-18:1, 3-16:0), lipid particle, encoded by LDH1 or TGL4 or TGL3 or TGL5.
- triglyceride (1-18:1, 2-18:1, 3-16:1) + H2O -> H+ + palmitoleate + diglyceride (1-18:1, 2-18:1) in the cytoplasm. TAG lipase (1-18:1, 2-18:1, 3-16:1), lipid particle, encoded by LDH1 or TGL4 or TGL3 or TGL5.
- triglyceride (1-18:1, 2-18:1, 3-18:0) + H2O -> H+ + stearate + diglyceride (1-18:1, 2-18:1) in the cytoplasm. TAG lipase (1-18:1, 2-18:1, 3-18:0), lipid particle, encoded by LDH1 or TGL4 or TGL3 or TGL5.
- triglyceride (1-18:1, 2-18:1, 3-18:1) + H2O -> H+ + oleate + diglyceride (1-18:1, 2-18:1) in the cytoplasm. TAG lipase (1-18:1, 2-18:1, 3-18:1), lipid particle, encoded by LDH1 or TGL4 or TGL3 or TGL5.
- H2O + diglyceride (1-16:0, 2-18:1) -> H+ + 1-monoglyceride (16:0) + oleate in the cytoplasm. DAG lipase (1-16:0, 2-18:1), mitochondrion, encoded by TGL2.
- H2O + diglyceride (1-16:1, 2-18:1) -> H+ + oleate + 1-monoglyceride (16:1) in the cytoplasm. DAG lipase (1-16:1, 2-18:1), mitochondrion, encoded by TGL2.
- H2O + diglyceride (1-18:0, 2-18:1) -> H+ + oleate + 1-monoglyceride (18:0) in the cytoplasm. DAG lipase (1-18:0, 2-18:1), mitochondrion, encoded by TGL2.
- H2O + diglyceride (1-18:1, 2-18:1) -> H+ + oleate + 1-monoglyceride (18:1) in the cytoplasm. DAG lipase (1-18:1, 2-18:1), mitochondrion, encoded by TGL2.
- H2O + phosphatidylcholine (1-16:0, 2-16:1) -> H+ + palmitoleate + 1-acylglycerophosphocholine (16:0) in the cytoplasm. PC phospholipase A2 (1-16:0, 2-16:1), lipid particle, encoded by TGL4.
- H2O + phosphatidylcholine (1-16:1, 2-16:1) -> H+ + palmitoleate + 1-acylglycerophosphocholine (16:1) in the cytoplasm. PC phospholipase A2 (1-16:1, 2-16:1), lipid particle, encoded by TGL4.
- H2O + phosphatidylcholine (1-18:0, 2-16:1) -> H+ + palmitoleate + 1-acylglycerophosphocholine (18:0) in the cytoplasm. PC phospholipase A2 (1-18:0, 2-16:1), lipid particle, encoded by TGL4.
- H2O + phosphatidylcholine (1-18:1, 2-16:1) -> H+ + palmitoleate + 1-acylglycerophosphocholine (18:1) in the cytoplasm. PC phospholipase A2 (1-18:1, 2-16:1), lipid particle, encoded by TGL4.
- H2O + phosphatidylcholine (1-16:0, 2-18:1) -> H+ + oleate + 1-acylglycerophosphocholine (16:0) in the cytoplasm. PC phospholipase A2 (1-16:0, 2-18:1), lipid particle, encoded by TGL4.
- H2O + phosphatidylcholine (1-16:1, 2-18:1) -> H+ + oleate + 1-acylglycerophosphocholine (16:1) in the cytoplasm. PC phospholipase A2 (1-16:1, 2-18:1), lipid particle, encoded by TGL4.
- H2O + phosphatidylcholine (1-18:0, 2-18:1) -> H+ + oleate + 1-acylglycerophosphocholine (18:0) in the cytoplasm. PC phospholipase A2 (1-18:0, 2-18:1), lipid particle, encoded by TGL4.
- H2O + phosphatidylcholine (1-18:1, 2-18:1) -> H+ + oleate + 1-acylglycerophosphocholine (18:1) in the cytoplasm. PC phospholipase A2 (1-18:1, 2-18:1), lipid particle, encoded by TGL4.
- H2O + phosphatidylethanolamine (1-16:0, 2-16:1) -> H+ + palmitoleate + 1-acylglycerophosphoethanolamine (16:0) in the cytoplasm. PE phospholipase A2 (1-16:0, 2-16:1), lipid particle, encoded by TGL4.
- H2O + phosphatidylethanolamine (1-16:1, 2-16:1) -> H+ + palmitoleate + 1-acylglycerophosphoethanolamine (16:1) in the cytoplasm. PE phospholipase A2 (1-16:1, 2-16:1), lipid particle, encoded by TGL4.
- H2O + phosphatidylethanolamine (1-18:0, 2-16:1) -> H+ + palmitoleate + 1-acylglycerophosphoethanolamine (18:0) in the cytoplasm. PE phospholipase A2 (1-18:0, 2-16:1), lipid particle, encoded by TGL4.
- H2O + phosphatidylethanolamine (1-18:1, 2-16:1) -> H+ + palmitoleate + 1-acylglycerophosphoethanolamine (18:1) in the cytoplasm. PE phospholipase A2 (1-18:1, 2-16:1), lipid particle, encoded by TGL4.
- H2O + phosphatidylethanolamine (1-16:0, 2-18:1) -> H+ + oleate + 1-acylglycerophosphoethanolamine (16:0) in the cytoplasm. PE phospholipase A2 (1-16:0, 2-18:1), lipid particle, encoded by TGL4.
- H2O + phosphatidylethanolamine (1-16:1, 2-18:1) -> H+ + oleate + 1-acylglycerophosphoethanolamine (16:1) in the cytoplasm. PE phospholipase A2 (1-16:1, 2-18:1), lipid particle, encoded by TGL4.
- H2O + phosphatidylethanolamine (1-18:0, 2-18:1) -> H+ + oleate + 1-acylglycerophosphoethanolamine (18:0) in the cytoplasm. PE phospholipase A2 (1-18:0, 2-18:1), lipid particle, encoded by TGL4.
- H2O + phosphatidylethanolamine (1-18:1, 2-18:1) -> H+ + oleate + 1-acylglycerophosphoethanolamine (18:1) in the cytoplasm. PE phospholipase A2 (1-18:1, 2-18:1), lipid particle, encoded by TGL4.
- phosphatidate (1-16:0, 2-16:1) + H+ + ATP <-> ADP + 1,2-diacylglycerol 3-diphosphate (1-16:0, 2-16:1) in the cytoplasm. PA kinase (1-16:0, 2-16:1), Golgi membrane, no gene assigned. model.S(1640,2934) curated (PR #222)
- phosphatidate (1-16:1, 2-16:1) + H+ + ATP <-> ADP + 1,2-diacylglycerol 3-diphosphate (1-16:1, 2-16:1) in the cytoplasm. PA kinase (1-16:1, 2-16:1), Golgi membrane, no gene assigned. model.S(1640,2935) curated (PR #222)
- phosphatidate (1-18:0, 2-16:1) + H+ + ATP <-> ADP + 1,2-diacylglycerol 3-diphosphate (1-18:0, 2-16:1) in the cytoplasm. PA kinase (1-18:0, 2-16:1), Golgi membrane, no gene assigned. model.S(1640,2936) curated (PR #222)
- phosphatidate (1-18:1, 2-16:1) + H+ + ATP <-> ADP + 1,2-diacylglycerol 3-diphosphate (1-18:1, 2-16:1) in the cytoplasm. PA kinase (1-18:1, 2-16:1), Golgi membrane, no gene assigned. model.S(1640,2937) curated (PR #222)
- phosphatidate (1-16:0, 2-18:1) + H+ + ATP <-> ADP + 1,2-diacylglycerol 3-diphosphate (1-16:0, 2-18:1) in the cytoplasm. PA kinase (1-16:0, 2-18:1), Golgi membrane, no gene assigned. model.S(1640,2938) curated (PR #222)
- phosphatidate (1-16:1, 2-18:1) + H+ + ATP <-> ADP + 1,2-diacylglycerol 3-diphosphate (1-16:1, 2-18:1) in the cytoplasm. PA kinase (1-16:1, 2-18:1), Golgi membrane, no gene assigned. model.S(1640,2939) curated (PR #222)
- phosphatidate (1-18:0, 2-18:1) + H+ + ATP <-> ADP + 1,2-diacylglycerol 3-diphosphate (1-18:0, 2-18:1) in the cytoplasm. PA kinase (1-18:0, 2-18:1), Golgi membrane, no gene assigned. model.S(1640,2940) curated (PR #222)
- phosphatidate (1-18:1, 2-18:1) + H+ + ATP <-> ADP + 1,2-diacylglycerol 3-diphosphate (1-18:1, 2-18:1) in the cytoplasm. PA kinase (1-18:1, 2-18:1), Golgi membrane, no gene assigned. model.S(1640,2941) curated (PR #222)
- phosphatidate (1-16:0, 2-16:1) + H+ + ATP <-> ADP + 1,2-diacylglycerol 3-diphosphate (1-16:0, 2-16:1) in the cytoplasm. PA kinase (1-16:0, 2-16:1), vacuolar membrane, no gene assigned. model.S(1658,2942) curated (PR #222)
- phosphatidate (1-16:1, 2-16:1) + H+ + ATP <-> ADP + 1,2-diacylglycerol 3-diphosphate (1-16:1, 2-16:1) in the cytoplasm. PA kinase (1-16:1, 2-16:1), vacuolar membrane, no gene assigned. model.S(1658,2943) curated (PR #222)
- phosphatidate (1-18:0, 2-16:1) + H+ + ATP <-> ADP + 1,2-diacylglycerol 3-diphosphate (1-18:0, 2-16:1) in the cytoplasm. PA kinase (1-18:0, 2-16:1), vacuolar membrane, no gene assigned. model.S(1658,2944) curated (PR #222)
- phosphatidate (1-18:1, 2-16:1) + H+ + ATP <-> ADP + 1,2-diacylglycerol 3-diphosphate (1-18:1, 2-16:1) in the cytoplasm. PA kinase (1-18:1, 2-16:1), vacuolar membrane, no gene assigned. model.S(1658,2945) curated (PR #222)
- phosphatidate (1-16:0, 2-18:1) + H+ + ATP <-> ADP + 1,2-diacylglycerol 3-diphosphate (1-16:0, 2-18:1) in the cytoplasm. PA kinase (1-16:0, 2-18:1), vacuolar membrane, no gene assigned. model.S(1658,2946) curated (PR #222)
- phosphatidate (1-16:1, 2-18:1) + H+ + ATP <-> ADP + 1,2-diacylglycerol 3-diphosphate (1-16:1, 2-18:1) in the cytoplasm. PA kinase (1-16:1, 2-18:1), vacuolar membrane, no gene assigned. model.S(1658,2947) curated (PR #222)
- phosphatidate (1-18:0, 2-18:1) + H+ + ATP <-> ADP + 1,2-diacylglycerol 3-diphosphate (1-18:0, 2-18:1) in the cytoplasm. PA kinase (1-18:0, 2-18:1), vacuolar membrane, no gene assigned. model.S(1658,2948) curated (PR #222)
- phosphatidate (1-18:1, 2-18:1) + H+ + ATP <-> ADP + 1,2-diacylglycerol 3-diphosphate (1-18:1, 2-18:1) in the cytoplasm. PA kinase (1-18:1, 2-18:1), vacuolar membrane, no gene assigned. model.S(1658,2949) curated (PR #222)
- Acyl-CoA + 1-acyl-sn-glycerol 3-phosphate <-> CoA + 1,2-diacyl-sn-glycerol 3-phosphate in the cytoplasm. acyl-CoA:sn-glycerol-3-phosphate 1-O-acyltransferase, encoded by ICT1 or LOA1. added after new annotation (PR #142)
- D-glyceraldehyde + H2O + NAD <-> 2 H+ + NADH + D-Glycerate in the cytoplasm. D-Glyceraldehyde:NAD+ oxidoreductase, encoded by HFD1. added after new annotation (PR #142)
- H2O + glycerol 2-phosphate(2-) -> glycerol + phosphate in the cytoplasm. Glycerol-2-phosphate phosphohydrolase, no gene assigned.
- H2O + glycerol 1-phosphate -> glycerol + phosphate in the cytoplasm. glycerol-1-phosphate phosphohydrolase, encoded by GPP1 or GPP2. added after the Biolog update (PR #149); glycerol 1-phosphate_P Source

Subsystem: Glycerolipid metabolism